One subsystem of Lactobacillus intestinalis DSM 6629 (Tjmoutinho/Lactobacillus), a genome-scale metabolic model of Lactobacillus intestinalis DSM 6629: 41 reactions and 36 genes.
The model file names no subsystems; reactions are grouped by the subsystem or pathway that their identifiers have in BiGG, VMH, KEGG or MetaCyc, so a group may be only a fragment of its pathway.

1. ATP:CMP phosphotransferase, EC 2.7.4.14, 2.7.4.25
   ATP + CMP + H+ <-> ADP + CDP  (cytosol)
   Genes: 1423761_._3_._peg_._156

2. 2'-Deoxycytidine diphosphate:oxidized-thioredoxin 2'-oxidoreductase, EC 1.17.4.1
   CDP + trdrd -> H2O + dCDP + trdox  (cytosol)
   Genes: 1423761_._3_._peg_._1161

3. ATP:dCMP phosphotransferase, EC 2.7.4.14, 2.7.4.25
   ATP + H+ + dCMP <-> ADP + dCDP  (cytosol)
   Genes: 1423761_._3_._peg_._156

4. NADPH:oxidized-thioredoxin oxidoreductase, EC 1.6.4.5, 1.8.1.9
   NADPH + H+ + trdox <-> NADP + trdrd  (cytosol)
   Genes: 1423761_._3_._peg_._1154 or 1423761_._3_._peg_._1792

5. 2'-Deoxyuridine 5'-triphosphate:oxydized-thioredoxin 2'-oxidoreductase, EC 1.17.4.2
   CTP + trdrd -> H2O + dCTP + trdox  (cytosol)
   Genes: 1423761_._3_._peg_._226

6. 2'-Deoxyuridine 5'-triphosphate:oxydized-thioredoxin 2'-oxidoreductase, EC 1.17.4.2
   UTP + trdrd -> H2O + dUTP + trdox  (cytosol)
   Genes: 1423761_._3_._peg_._226

7. dUTP nucleotidohydrolase, EC 3.6.1.19, 3.6.1.23
   H2O + dUTP -> PPi + 2 H+ + dUMP  (cytosol)
   Genes: 1423761_._3_._peg_._1495 or 1423761_._3_._peg_._1749

8. ATP:deoxyuridine 5'-phosphotransferase, EC 2.7.1.21
   ATP + Deoxyuridine <-> ADP + H+ + dUMP  (cytosol)
   Genes: 1423761_._3_._peg_._1871

9. ATP:dUMP phosphotransferase, EC 2.7.4.4, 2.7.4.9
   ATP + H+ + dUMP <-> ADP + dUDP  (cytosol)
   Genes: 1423761_._3_._peg_._990

10. 2'-Deoxyuridine 5'-monophosphate phosphohydrolase, EC 3.1.3.5
   H2O + dUMP -> Phosphate + Deoxyuridine  (cytosol)
   Genes: 1423761_._3_._peg_._770

11. 5,10-Methylenetetrahydrofolate:dUMP C-methyltransferase, EC 2.1.1.45
   5-10-Methylenetetrahydrofolate + dUMP -> dTMP + Dihydrofolate  (cytosol)
   Genes: 1423761_._3_._peg_._23

12. Thymidylate 5'-phosphohydrolase, EC 3.1.3.35, 3.1.3.5
   H2O + dTMP -> Phosphate + Thymidine  (cytosol)
   Genes: 1423761_._3_._peg_._770

13. ATP:thymidine 5'-phosphotransferase, EC 2.7.1.21
   ATP + Thymidine <-> ADP + H+ + dTMP  (cytosol)
   Genes: 1423761_._3_._peg_._1871

14. ATP:dTMP phosphotransferase, EC 2.7.4.12, 2.7.4.13, 2.7.4.9
   ATP + H+ + dTMP <-> ADP + dTDP  (cytosol)
   Genes: 1423761_._3_._peg_._1462

15. 2'-Deoxyuridine 5'-diphosphate:oxidized-thioredoxin 2'-oxidoreductase, EC 1.17.4.1
   UDP + trdrd -> H2O + dUDP + trdox  (cytosol)
   Genes: 1423761_._3_._peg_._1161

16. 2'-Deoxycytidine 5'-monophosphate phosphohydrolase, EC 3.1.3.-, 3.1.3.5
   H2O + dCMP -> Phosphate + Deoxycytidine  (cytosol)
   Genes: 1423761_._3_._peg_._770

17. Deoxycytidine aminohydrolase, EC 3.5.4.14, 3.5.4.5
   H2O + H+ + Deoxycytidine -> NH3 + Deoxyuridine  (cytosol)
   Genes: 1423761_._3_._peg_._419 or 1423761_._3_._peg_._984

18. dCMP aminohydrolase, EC 3.5.4.12
   H2O + H+ + dCMP -> NH3 + dUMP  (cytosol)
   Genes: 1423761_._3_._peg_._1548

19. Orotidine-5'-phosphate:diphosphate phospho-alpha-D-ribosyl-transferase, EC 2.4.2.10
   PRPP + Orotate -> PPi + H+ + Orotidylic acid  (cytosol)
   Genes: 1423761_._3_._peg_._956

20. orotidine-5'-phosphate carboxy-lyase (UMP-forming), EC 4.1.1.23
   H+ + Orotidylic acid -> CO2 + UMP  (cytosol)
   Genes: 1423761_._3_._peg_._957

21. Uridine 5'-monophosphate phosphohydrolase, EC 3.1.3.5
   H2O + UMP -> Phosphate + Uridine  (cytosol)
   Genes: 1423761_._3_._peg_._770

22. Uridine:phosphate alpha-D-ribosyltransferase, EC 2.4.2.2, 2.4.2.3
   Phosphate + Uridine <-> Uracil + Ribose 1-phosphate  (cytosol)
   Genes: 1423761_._3_._peg_._422 or 1423761_._3_._peg_._423 or 1423761_._3_._peg_._424

23. uracil hydro-lyase (adding D-ribose 5-phosphate;pseudouridine-5'-phosphate-forming), EC 3.2.-.-, 4.2.1.70
   Uracil + ribose-5-phosphate -> H2O + Pseudouridine 5'-phosphate  (cytosol)
   Genes: 1423761_._3_._peg_._121 and 1423761_._3_._peg_._159 and 1423761_._3_._peg_._1899

24. UMP:diphosphate phospho-alpha-D-ribosyltransferase, EC 2.4.2.9
   Uracil + PRPP -> PPi + H+ + UMP  (cytosol)
   Genes: (1423761_._3_._peg_._1715 or 1423761_._3_._peg_._959) and 1423761_._3_._peg_._1875

25. GTP:uridine 5'-phosphotransferase, EC 2.7.1.48
   GTP + Uridine <-> GDP + H+ + UMP  (cytosol)
   Genes: 1423761_._3_._peg_._1726

26. ATP:UMP phosphotransferase, EC 2.7.4.14, 2.7.4.22, 2.7.4.4
   ATP + H+ + UMP <-> ADP + UDP  (cytosol)
   Genes: 1423761_._3_._peg_._287 or 1423761_._3_._peg_._990

27. ATP:uridine 5'-phosphotransferase, EC 2.7.1.48
   ATP + Uridine <-> ADP + H+ + UMP  (cytosol)
   Genes: 1423761_._3_._peg_._1726

28. ITP:uridine 5'-phosphotransferase, EC 2.7.1.48
   ITP + Uridine <-> H+ + IDP + UMP  (cytosol)
   Genes: 1423761_._3_._peg_._1726

29. ITP:cytidine 5'-phosphotransferase, EC 2.7.1.48
   ITP + Cytidine <-> CMP + H+ + IDP  (cytosol)
   Genes: 1423761_._3_._peg_._156

30. (S)-Dihydroorotate amidohydrolase, EC 3.5.2.3
   H2O + S-Dihydroorotate <-> H+ + N-Carbamoyl-L-aspartate  (cytosol)
   Genes: 1423761_._3_._peg_._961

31. 2',3'-Cyclic CMP 3'-nucleotidohydrolase, EC 3.1.4.16
   H2O + 2',3'-Cyclic CMP -> H+ + 3'-CMP  (cytosol)
   Genes: 1423761_._3_._peg_._169

32. Cytidine-5'-monophosphate phosphohydrolase, EC 3.1.3.5, 3.1.3.91
   H2O + CMP -> Phosphate + Cytidine  (cytosol)
   Genes: 1423761_._3_._peg_._770

33. GTP:cytidine 5'-phosphotransferase, EC 2.7.1.-, 2.7.1.48
   GTP + Cytidine <-> GDP + CMP + H+  (cytosol)
   Genes: 1423761_._3_._peg_._1726

34. ATP:cytidine 5'-phosphotransferase, EC 2.7.1.-, 2.7.1.213, 2.7.1.48
   ATP + Cytidine <-> ADP + CMP + H+  (cytosol)
   Genes: 1423761_._3_._peg_._1726

35. UTP:cytidine 5'-phosphotransferase, EC 2.7.1.48
   UTP + Cytidine <-> UDP + CMP + H+  (cytosol)
   Genes: 1423761_._3_._peg_._1726

36. Cytidine aminohydrolase, EC 3.5.4.5
   H2O + H+ + Cytidine -> NH3 + Uridine  (cytosol)
   Genes: 1423761_._3_._peg_._419 or 1423761_._3_._peg_._984

37. 2',3'-Cyclic UMP 3'-nucleotidohydrolase, EC 3.1.4.16
   H2O + 2',3'-Cyclic UMP -> H+ + 3'-UMP  (cytosol)
   Genes: 1423761_._3_._peg_._169

38. UTP:L-glutamine amido-ligase (ADP-forming), EC 6.3.4.2
   H2O + ATP + L-Glutamine + UTP -> ADP + Phosphate + L-Glutamate + CTP + 2 H+  (cytosol)
   Genes: 1423761_._3_._peg_._373

39. UTP:ammonia ligase(ADP-forming), EC 6.3.4.2
   ATP + NH3 + UTP <-> ADP + Phosphate + CTP + 2 H+  (cytosol)
   Genes: 1423761_._3_._peg_._373

40. hydrogen-carbonate:L-glutamine amido-ligase (ADP-forming, carbamate-phosphorylating), EC 6.3.5.5
   H2O + 2 ATP + L-Glutamine + H2CO3 -> 2 ADP + Phosphate + L-Glutamate + 2 H+ + Carbamoylphosphate  (cytosol)
   Genes: (1423761_._3_._peg_._122 or 1423761_._3_._peg_._962) and (1423761_._3_._peg_._123 or 1423761_._3_._peg_._963)

41. Carbamoyl-phosphate:L-aspartate carbamoyltransferase, EC 2.1.3.2
   L-Aspartate + Carbamoylphosphate -> Phosphate + H+ + N-Carbamoyl-L-aspartate  (cytosol)
   Genes: 1423761_._3_._peg_._960

Genes: 1423761_._3_._peg_._156, 1423761_._3_._peg_._770, 1423761_._3_._peg_._226, 1423761_._3_._peg_._957, 1423761_._3_._peg_._1548, 1423761_._3_._peg_._956, 1423761_._3_._peg_._961, 1423761_._3_._peg_._1726, 1423761_._3_._peg_._169, 1423761_._3_._peg_._1871, 1423761_._3_._peg_._121, 1423761_._3_._peg_._159, 1423761_._3_._peg_._1899, 1423761_._3_._peg_._1715, 1423761_._3_._peg_._959, 1423761_._3_._peg_._1875, 1423761_._3_._peg_._373, 1423761_._3_._peg_._960, 1423761_._3_._peg_._122, 1423761_._3_._peg_._962, 1423761_._3_._peg_._123, 1423761_._3_._peg_._963, 1423761_._3_._peg_._422, 1423761_._3_._peg_._423, 1423761_._3_._peg_._424, 1423761_._3_._peg_._990, 1423761_._3_._peg_._419, 1423761_._3_._peg_._984, 1423761_._3_._peg_._1161, 1423761_._3_._peg_._287, 1423761_._3_._peg_._1495, 1423761_._3_._peg_._1749, 1423761_._3_._peg_._1462, 1423761_._3_._peg_._1154, 1423761_._3_._peg_._1792, 1423761_._3_._peg_._23

Subsystem: Pyrimidine metabolism